Pentose phosphate pathway in an organism or community that the file does not name
Subsystem of GCF_001421965 (apachecolab/GEM-Generation-Pipeline), a genome-scale metabolic model of an organism or community that the file does not name. It holds 12 reactions and 13 genes.
The model file names no subsystems; reactions are grouped by the subsystem or pathway that their identifiers have in BiGG, VMH, KEGG or MetaCyc, so a group may be only a fragment of its pathway.

1. Sedoheptulose 1,7-bisphosphate D-glyceraldehyde-3-phosphate-lyase, EC 4.1.2.13
   Sedoheptulose 1,7-bisphosphate <=> Dihydroxyacetone phosphate + D-Erythrose 4-phosphate  (cytosol)
   Genes: WP_055999413.1

2. Transaldolase, EC 2.2.1.2
   Glyceraldehyde 3-phosphate + Sedoheptulose 7-phosphate <=> D-Erythrose 4-phosphate + D-Fructose 6-phosphate  (cytosol)
   Genes: WP_056002852.1

3. Transketolase, EC 2.2.1.1
   D-Erythrose 4-phosphate + D-Xylulose 5-phosphate <=> D-Fructose 6-phosphate + Glyceraldehyde 3-phosphate  (cytosol)
   Genes: WP_056000098.1 or WP_082449640.1 or WP_235519726.1 or (WP_082449640.1 and WP_235519726.1)

4. Transketolase, EC 2.2.1.1
   Alpha-D-Ribose 5-phosphate + D-Xylulose 5-phosphate <=> Glyceraldehyde 3-phosphate + Sedoheptulose 7-phosphate  (cytosol)
   Genes: WP_056000098.1 or WP_082449640.1 or WP_235519726.1 or (WP_082449640.1 and WP_235519726.1)

5. Glucose 6-phosphate dehydrogenase, EC 1.1.1.363, 1.1.1.49
   D-Glucose 6-phosphate + NADP+ <=> 6-phospho-D-glucono-1,5-lactone + H+ + NADPH  (cytosol)
   Genes: WP_055994974.1

6. 6-phosphogluconolactonase, EC 3.1.1.31
   6-phospho-D-glucono-1,5-lactone + H2O => 6-Phospho-D-gluconate + H+  (cytosol)
   Genes: WP_055994977.1 or WP_056001809.1

7. 6-phosphogluconate dehydratase, EC 4.2.1.12
   6-Phospho-D-gluconate => 2-Dehydro-3-deoxy-D-gluconate 6-phosphate + H2O  (cytosol)
   Genes: WP_055994980.1

8. 2-dehydro-3-deoxy-phosphogluconate aldolase, EC 4.1.2.14, 4.1.2.55
   2-Dehydro-3-deoxy-D-gluconate 6-phosphate => Glyceraldehyde 3-phosphate + Pyruvate  (cytosol)
   Genes: WP_055994986.1

9. Glucose 6 phosphate isomerase, EC 5.1.3.15, 5.3.1.9
   D-Glucose 6-phosphate <=> Beta D glucose 6 phosphate  (cytosol)
   Genes: WP_235531636.1

10. Beta-D-Glucose-6-phosphate NADP+ 1-oxoreductase, EC 1.1.1.363, 1.1.1.49
   Beta D glucose 6 phosphate + NADP+ => 6-phospho-D-glucono-1,5-lactone + H+ + NADPH  (cytosol)
   Genes: WP_055994974.1

11. Ribose-5-phosphate isomerase, EC 5.3.1.6
   Alpha-D-Ribose 5-phosphate <=> D-Ribulose 5-phosphate  (cytosol)
   Genes: WP_056002228.1

12. Ribulose 5-phosphate 3-epimerase, EC 5.1.3.1
   D-Ribulose 5-phosphate <=> D-Xylulose 5-phosphate  (cytosol)
   Genes: WP_056001066.1